One subsystem of GCA_025147485.1 (dienerlab/2026_strain_course), a genome-scale metabolic model of an organism or community that the file does not name: 3 reactions.

reaction | equation | compartment | EC | gene rule | PMID
acetaldehyde:NAD+ oxidoreductase (CoA-acetylating) | NAD + CoA + Acetaldehyde ⇌ H+ + NADH + Acetyl-CoA | cytosol | 1.2.1.10 | - | -
butanal:NAD+ oxidoreductase (CoA-acylating) | NAD + CoA + Butanal ⇌ H+ + NADH + Butyryl-CoA | cytosol | 1.2.1.10 | - | -
Deoxyribokinase | ATP + Thyminose → H+ + ADP + deoxyribose-5-phosphate | cytosol | 2.7.1.15 | - | -

Subsystem: 2-deoxy-D-ribose degradation I